gapfilled_cpd00087_c0 (C-CoMP-STC/GEM-mit1002): Synthesis and degradation of ketone bodies
Organism: an organism or community that the file does not name
3 reactions and 4 genes.
The model file names no subsystems; reactions are grouped by the subsystem or pathway that their identifiers have in BiGG, VMH, KEGG or MetaCyc, so a group may be only a fragment of its pathway.

1. (R)-3-Hydroxybutanoate:NAD+ oxidoreductase, EC 1.1.1.30
   NAD + (R)-3-Hydroxybutanoate <-> NADH + H+ + Acetoacetate  (cytosol)
   Genes: 1395

2. succinyl-CoA:acetoacetate CoA-transferase, EC 2.8.3.5
   Succinyl-CoA + Acetoacetate <-> Succinate + Acetoacetyl-CoA  (cytosol)
   Genes: 1922 or 1921

3. (S)-3-hydroxy-3-methylglutaryl-CoA acetoacetate-lyase (acetyl-CoA-forming), EC 4.1.3.4
   HMG-CoA <-> Acetyl-CoA + Acetoacetate  (cytosol)
   Genes: 1601